NT5014 (franciscozorrilla/melanie_screen_GEMs): Butanoate metabolism
Organism: an organism or community that the file does not name
4 reactions and 1 gene.
The model file names no subsystems; reactions are grouped by the subsystem or pathway that their identifiers have in BiGG, VMH, KEGG or MetaCyc, so a group may be only a fragment of its pathway.

reaction | equation | compartment | EC | gene rule | PMID
4-hydroxybutanoyl-CoA dehydratase | 4-Hydroxybutanoyl-CoA -> H2O + Vinylacetyl-CoA | cytosol | - | - | -
Butyrate kinase | ATP + Butyrate (n-C4:0) -> ADP + Butanoyl phosphate | cytosol | 2.7.2.7 | NZ_DS499579_1_69 | -
Phosphate butyryltransferase | Butanoyl-CoA + Phosphate <-> CoA + Butanoyl phosphate | cytosol | 2.3.1.19 | - | -
HCO3 equilibration reaction | CO2 + H2O <-> H+ + Bicarbonate | cytosol | 4.2.1.1 | none (spontaneous) | -